Roseburia intestinalis L1-82 (cgj-tang/MAMBO_MCMC_run): COA SYNTHESIS
Organism: Roseburia intestinalis
3 reactions and 3 genes.
The model file names no subsystems; reactions are grouped by the subsystem or pathway that their identifiers have in BiGG, VMH, KEGG or MetaCyc, so a group may be only a fragment of its pathway.

- 2-Dehydropantoate + H+ + NADPH <=> NADP+ + (R)-Pantoate in the cytosol. 2 dehydropantoate 2 reductase (EC 1.1.1.169), encoded by 0000000.0.peg.3240.
- ATP + H+ + Pantetheine 4'-phosphate => Dephospho-CoA + Diphosphate in the cytosol. Phosphopantetheine adenylyltransferase (EC 2.7.7.3), encoded by 0000000.0.peg.832.
- D-4'-Phosphopantothenate + CTP + L-cysteine => N-((R)-4-Phosphopantothenoyl)-L-cysteine + CMP + H+ + Diphosphate in the cytosol. (R)-4-Phosphopantothenate:L-cysteine ligase EC:6.3.2.5, encoded by 0000000.0.peg.504.

Genes: 0000000.0.peg.3240, 0000000.0.peg.832, 0000000.0.peg.504